# Cardiolipin Biosynthesis CL(18:4(6Z,9Z,12Z,15Z)/16:0/14:0/22:6(4Z,7Z,10Z,13Z,16Z,19Z)) (SMP0219060)

Organism: Homo sapiens
Category: Metabolite Pathway / Metabolic

## Description
Cardiolipin (CL) is an important component of the inner mitochondrial membrane where it constitutes about 20% of the total lipid composition. It is essential for the optimal function of numerous enzymes that are involved in mitochondrial energy metabolism (Wikipedia). Cardiolipin biosynthesis occurs mainly in the mitochondria, but there also exists an alternative synthesis route for CDP-diacylglycerol that takes place in the endoplasmic reticulum. This second route may supplement this pathway. All membrane-localized enzymes are coloured dark green in the image. First, dihydroxyacetone phosphate (or glycerone phosphate) from glycolysis is used by the cytosolic enzyme glycerol-3-phosphate dehydrogenase [NAD(+)] to synthesize sn-glycerol 3-phosphate. Second, the mitochondrial outer membrane enzyme glycerol-3-phosphate acyltransferase esterifies an acyl-group to the sn-1 position of sn-glycerol 3-phosphate to form 1-acyl-sn-glycerol 3-phosphate (lysophosphatidic acid or LPA). Third, the enzyme 1-acyl-sn-glycerol-3-phosphate acyltransferase converts LPA into phosphatidic acid (PA or 1,2-diacyl-sn-glycerol 3-phosphate) by esterifying an acyl-group to the sn-2 position of the glycerol backbone. PA is then transferred to the inner mitochondrial membrane to continue cardiolipin synthesis. Fourth, magnesium-dependent phosphatidate cytidylyltransferase catalyzes the conversion of PA into CDP-diacylglycerol. Fifth, CDP-diacylglycerol--glycerol-3-phosphate 3-phosphatidyltransferase synthesizes phosphatidylglycerophosphate (PGP). Sixth, phosphatidylglycerophosphatase and protein-tyrosine phosphatase dephosphorylates PGP to form phosphatidylglycerol (PG). Last, cardiolipin synthase catalyzes the synthesis of cardiolipin by transferring a phosphatidyl group from a second CDP-diacylglycerol to PG. It requires a divalent metal cation cofactor.

## Reactions among these elements
1. Dihydroxyacetone phosphate + NADH => Glycerol 3-phosphate + NAD; enzyme: Glycerol-3-phosphate dehydrogenase [NAD(+)], cytoplasmic (GPD1)
2. Stearidonoyl-CoA + Glycerol 3-phosphate => Coenzyme A + LysoPA(18:4(6Z,9Z,12Z,15Z)/0:0); enzyme: Glycerol-3-phosphate acyltransferase (GPAM)

## Proteins
Glycerol-3-phosphate dehydrogenase [NAD(+)], cytoplasmic (GPD1, P21695); 1-Acyl-sn-glycerol-3-phosphate acyltransferase epsilon (AGPAT5, Q9NUQ2); Phosphatidate cytidylyltransferase 2 (CDS2, O95674); CDP-diacylglycerol--glycerol-3-phosphate 3-phosphatidyltransferase, mitochondrial (PGS1, Q32NB8); Phosphatidylglycerophosphatase and protein-tyrosine phosphatase 1 (PTPMT1, Q8WUK0); Cardiolipin synthase (CRLS1, Q9UJA2); Glycerol-3-phosphate acyltransferase

## Genes in the diagram
GPAM

## Metabolites
Coenzyme A; Cytidine monophosphate; Cytidine triphosphate; Dihydroxyacetone phosphate; Glycerol 3-phosphate; Hydrogen Ion; LysoPA(18:4(6Z,9Z,12Z,15Z)/0:0); NAD; NADH; PA(18:4(6Z,9Z,12Z,15Z)/16:0); PG(16:0/16:0); Phosphate; Pyrophosphate; Stearidonoyl-CoA; Water

## References
PMID 16678169, PMID 21173190, PMID 22409430, PMID 18238778, PMID 16460752, PMID 24549054, PMID 7772607, PMID 14702039, PMID 17974005